One subsystem of Lactobacillus paracasei strain L9 (Tjmoutinho/Lactobacillus), a genome-scale metabolic model of Lacticaseibacillus paracasei: 9 reactions and 10 genes.
The model file names no subsystems; reactions are grouped by the subsystem or pathway that their identifiers have in BiGG, VMH, KEGG or MetaCyc, so a group may be only a fragment of its pathway.

reaction | equation | compartment | EC | gene rule | PMID
ATP:(R)-mevalonate 5-phosphotransferase | ATP + Mevalonic acid <-> ADP + H+ + 5-phosphomevalonate | cytosol | 2.7.1.36 | 1597_._20_._peg_._1692 | -
ATP:(R)-5-phosphomevalonate phosphotransferase | ATP + H+ + 5-phosphomevalonate <-> ADP + 5-diphosphomevalonate | cytosol | 2.7.4.2 | 1597_._20_._peg_._1208 | -
ATP:(R)-5-diphosphomevalonate carboxy-lyase (adding ATP; isopentenyl-diphosphate-forming) | ATP + 5-diphosphomevalonate -> ADP + Phosphate + CO2 + Isopentenyldiphosphate | cytosol | 4.1.1.33 | 1597_._20_._peg_._1693 | -
trans,trans-Farnesyl-diphosphate:isopentenyl-diphosphate farnesyltranstransferase | Isopentenyldiphosphate + Farnesyldiphosphate -> PPi + H+ + Geranylgeranyl diphosphate | cytosol | 2.5.1.29 | (1597_._20_._peg_._2326 or 1597_._20_._peg_._2473) or 1597_._20_._peg_._2472 | -
Isopentenyl-diphosphate delta3-delta2-isomerase | Isopentenyldiphosphate <-> DMAPP | cytosol | 5.3.3.2 | 1597_._20_._peg_._1694 | -
Dimethylallyl-diphosphate:isopentenyl-diphosphate | Isopentenyldiphosphate + DMAPP -> PPi + H+ + Geranyldiphosphate | cytosol | 2.5.1.1 | 1597_._20_._peg_._1839 | -
Geranyl-diphosphate:isopentenyl-diphosphate geranyltrans-transferase | Isopentenyldiphosphate + Geranyldiphosphate -> PPi + H+ + Farnesyldiphosphate | cytosol | 2.5.1.10 | 1597_._20_._peg_._1839 or 1597_._20_._peg_._1839 | -
Undecaprenyl diphosphate synthase | 8 Isopentenyldiphosphate + Farnesyldiphosphate <-> 8 PPi + 8 H+ + Bactoprenyl diphosphate | cytosol | 2.5.1.31 | 1597_._20_._peg_._1785 | -
(R)-Mevalonate:NAD+ oxidoreductase (CoA-acetylating) | 2 NAD + CoA + Mevalonic acid <-> 2 NADH + 2 H+ + HMG-CoA | cytosol | 1.1.1.88 | 1597_._20_._peg_._1990 | -

Genes: 1597_._20_._peg_._2326, 1597_._20_._peg_._2473, 1597_._20_._peg_._2472, 1597_._20_._peg_._1694, 1597_._20_._peg_._1693, 1597_._20_._peg_._1692, 1597_._20_._peg_._1990, 1597_._20_._peg_._1839, 1597_._20_._peg_._1208, 1597_._20_._peg_._1785

Subsystem: Terpenoid backbone biosynthesis